Model Exported from COBRA Toolbox (emilpaulitz/PCM): lipid remodeling, cold stress (part 1 of 3)
Organism: an organism or community that the file does not name
304 reactions and 2 genes.

1. phytyl ester synthase, EC 2.3.1.-
   [FA0706] 18:1(9Z)-acp [Oleoyl-(acyl-carrier-protein)] [chloroplast] + [GL0201] DG(16:2(7Z,10Z)/16:2(7Z,10Z)) [chloroplastMembrane] → holo-[acyl-carrier-protein] [chloroplast] + [GL0301] TG(16:2(7Z,10Z)_16:2(7Z,10Z)_18:1(9Z)) [plastoglobuli]
   Genes: ATTul_0_1G50010

2. phytyl ester synthase, EC 2.3.1.-
   [FA0706] 18:1(9Z)-acp [Oleoyl-(acyl-carrier-protein)] [chloroplast] + [GL0201] DG(16:2(7Z,10Z)/16:2(7Z,10Z)) [chloroplastMembrane] → holo-[acyl-carrier-protein] [chloroplast] + [GL0301] TG(16:2(7Z,10Z)_16:2(7Z,10Z)_18:1(9Z)) [plastoglobuli]
   Genes: ATTul_0_3G35710

3. phytyl ester synthase, EC 2.3.1.-
   [FA0706] 18:1(9Z)-acp [Oleoyl-(acyl-carrier-protein)] [chloroplast] + [GL0201] DG(16:2(7Z,10Z)/16:3(7Z,10Z,13Z)) [chloroplastMembrane] → holo-[acyl-carrier-protein] [chloroplast] + [GL0301] TG(16:2(7Z,10Z)_16:3(7Z,10Z,13Z)_18:1(9Z)) [plastoglobuli]
   Genes: ATTul_0_1G50010

4. phytyl ester synthase, EC 2.3.1.-
   [FA0706] 18:1(9Z)-acp [Oleoyl-(acyl-carrier-protein)] [chloroplast] + [GL0201] DG(16:2(7Z,10Z)/16:3(7Z,10Z,13Z)) [chloroplastMembrane] → holo-[acyl-carrier-protein] [chloroplast] + [GL0301] TG(16:2(7Z,10Z)_16:3(7Z,10Z,13Z)_18:1(9Z)) [plastoglobuli]
   Genes: ATTul_0_3G35710

5. phytyl ester synthase, EC 2.3.1.-
   [FA0706] 18:1(9Z)-acp [Oleoyl-(acyl-carrier-protein)] [chloroplast] + [GL0201] DG(18:1(9Z)/16:0), prokaryotic [chloroplastMembrane] → holo-[acyl-carrier-protein] [chloroplast] + [GL0301] TG(18:1(9Z)/16:0/18:1(9Z)) [plastoglobuli]
   Genes: ATTul_0_1G50010

6. phytyl ester synthase, EC 2.3.1.-
   [FA0706] 18:1(9Z)-acp [Oleoyl-(acyl-carrier-protein)] [chloroplast] + [GL0201] DG(18:1(9Z)/16:0), prokaryotic [chloroplastMembrane] → holo-[acyl-carrier-protein] [chloroplast] + [GL0301] TG(18:1(9Z)/16:0/18:1(9Z)) [plastoglobuli]
   Genes: ATTul_0_3G35710

7. phytyl ester synthase, EC 2.3.1.-
   [FA0706] 18:1(9Z)-acp [Oleoyl-(acyl-carrier-protein)] [chloroplast] + [GL0201] DG(18:1(9Z)/16:1(7Z)), prokaryotic [chloroplastMembrane] → holo-[acyl-carrier-protein] [chloroplast] + [GL0301] TG(18:1(9Z)/16:1(7Z)/18:1(9Z)) [plastoglobuli]
   Genes: ATTul_0_1G50010

8. phytyl ester synthase, EC 2.3.1.-
   [FA0706] 18:1(9Z)-acp [Oleoyl-(acyl-carrier-protein)] [chloroplast] + [GL0201] DG(18:1(9Z)/16:1(7Z)), prokaryotic [chloroplastMembrane] → holo-[acyl-carrier-protein] [chloroplast] + [GL0301] TG(18:1(9Z)/16:1(7Z)/18:1(9Z)) [plastoglobuli]
   Genes: ATTul_0_3G35710

9. phytyl ester synthase, EC 2.3.1.-
   [FA0706] 18:1(9Z)-acp [Oleoyl-(acyl-carrier-protein)] [chloroplast] + [GL0201] DG(16:0/18:3(9Z,12Z,15Z)), eukaryotic [chloroplastMembrane] → holo-[acyl-carrier-protein] [chloroplast] + [GL0301] TG(16:0_18:1(9Z)_18:3(9Z,12Z,15Z)) [plastoglobuli]
   Genes: ATTul_0_1G50010

10. phytyl ester synthase, EC 2.3.1.-
   [FA0706] 18:1(9Z)-acp [Oleoyl-(acyl-carrier-protein)] [chloroplast] + [GL0201] DG(16:0/18:3(9Z,12Z,15Z)), eukaryotic [chloroplastMembrane] → holo-[acyl-carrier-protein] [chloroplast] + [GL0301] TG(16:0_18:1(9Z)_18:3(9Z,12Z,15Z)) [plastoglobuli]
   Genes: ATTul_0_3G35710

11. phytyl ester synthase, EC 2.3.1.-
   [FA0706] 18:1(9Z)-acp [Oleoyl-(acyl-carrier-protein)] [chloroplast] + [GL0201] DG(18:1(9Z)/16:2(7Z,10Z)), prokaryotic [chloroplastMembrane] → holo-[acyl-carrier-protein] [chloroplast] + [GL0301] TG(18:1(9Z)/16:2(7Z,10Z)/18:1(9Z)) [plastoglobuli]
   Genes: ATTul_0_1G50010

12. phytyl ester synthase, EC 2.3.1.-
   [FA0706] 18:1(9Z)-acp [Oleoyl-(acyl-carrier-protein)] [chloroplast] + [GL0201] DG(18:1(9Z)/16:2(7Z,10Z)), prokaryotic [chloroplastMembrane] → holo-[acyl-carrier-protein] [chloroplast] + [GL0301] TG(18:1(9Z)/16:2(7Z,10Z)/18:1(9Z)) [plastoglobuli]
   Genes: ATTul_0_3G35710

13. phytyl ester synthase, EC 2.3.1.-
   [FA0706] 18:1(9Z)-acp [Oleoyl-(acyl-carrier-protein)] [chloroplast] + [GL0201] DG(18:2(9Z,12Z)/16:1(7Z)), prokaryotic [chloroplastMembrane] → holo-[acyl-carrier-protein] [chloroplast] + [GL0301] TG(16:1(7Z)_18:1(9Z)_18:2(9Z,12Z)) [plastoglobuli]
   Genes: ATTul_0_1G50010

14. phytyl ester synthase, EC 2.3.1.-
   [FA0706] 18:1(9Z)-acp [Oleoyl-(acyl-carrier-protein)] [chloroplast] + [GL0201] DG(18:2(9Z,12Z)/16:1(7Z)), prokaryotic [chloroplastMembrane] → holo-[acyl-carrier-protein] [chloroplast] + [GL0301] TG(16:1(7Z)_18:1(9Z)_18:2(9Z,12Z)) [plastoglobuli]
   Genes: ATTul_0_3G35710

15. phytyl ester synthase, EC 2.3.1.-
   [FA0706] 18:1(9Z)-acp [Oleoyl-(acyl-carrier-protein)] [chloroplast] + [GL0201] DG(18:2(9Z,12Z)/16:2(7Z,10Z)), prokaryotic [chloroplastMembrane] → holo-[acyl-carrier-protein] [chloroplast] + [GL0301] TG(16:2(7Z,10Z)_18:1(9Z)_18:2(9Z,12Z)) [plastoglobuli]
   Genes: ATTul_0_1G50010

16. phytyl ester synthase, EC 2.3.1.-
   [FA0706] 18:1(9Z)-acp [Oleoyl-(acyl-carrier-protein)] [chloroplast] + [GL0201] DG(18:2(9Z,12Z)/16:2(7Z,10Z)), prokaryotic [chloroplastMembrane] → holo-[acyl-carrier-protein] [chloroplast] + [GL0301] TG(16:2(7Z,10Z)_18:1(9Z)_18:2(9Z,12Z)) [plastoglobuli]
   Genes: ATTul_0_3G35710

17. phytyl ester synthase, EC 2.3.1.-
   [FA0706] 18:1(9Z)-acp [Oleoyl-(acyl-carrier-protein)] [chloroplast] + [GL0201] DG(18:2(9Z,12Z)/16:3(7Z,10Z,13Z)), prokaryotic [chloroplastMembrane] → holo-[acyl-carrier-protein] [chloroplast] + [GL0301] TG(16:3(7Z,10Z,13Z)_18:1(9Z)_18:2(9Z,12Z)) [plastoglobuli]
   Genes: ATTul_0_1G50010

18. phytyl ester synthase, EC 2.3.1.-
   [FA0706] 18:1(9Z)-acp [Oleoyl-(acyl-carrier-protein)] [chloroplast] + [GL0201] DG(18:2(9Z,12Z)/16:3(7Z,10Z,13Z)), prokaryotic [chloroplastMembrane] → holo-[acyl-carrier-protein] [chloroplast] + [GL0301] TG(16:3(7Z,10Z,13Z)_18:1(9Z)_18:2(9Z,12Z)) [plastoglobuli]
   Genes: ATTul_0_3G35710

19. phytyl ester synthase, EC 2.3.1.-
   [FA0706] 18:1(9Z)-acp [Oleoyl-(acyl-carrier-protein)] [chloroplast] + [GL0201] DG(18:3(9Z,12Z,15Z)/16:2(7Z,10Z)), prokaryotic [chloroplastMembrane] → holo-[acyl-carrier-protein] [chloroplast] + [GL0301] TG(16:2(7Z,10Z)_18:1(9Z)_18:3(9Z,12Z,15Z)) [plastoglobuli]
   Genes: ATTul_0_1G50010

20. phytyl ester synthase, EC 2.3.1.-
   [FA0706] 18:1(9Z)-acp [Oleoyl-(acyl-carrier-protein)] [chloroplast] + [GL0201] DG(18:3(9Z,12Z,15Z)/16:2(7Z,10Z)), prokaryotic [chloroplastMembrane] → holo-[acyl-carrier-protein] [chloroplast] + [GL0301] TG(16:2(7Z,10Z)_18:1(9Z)_18:3(9Z,12Z,15Z)) [plastoglobuli]
   Genes: ATTul_0_3G35710

21. phytyl ester synthase, EC 2.3.1.-
   [FA0706] 16:0-acp [Hexadecanoyl-[acyl-carrier-protein]] [chloroplast] + [GL0201] DG(18:1(9Z)/16:2(7Z,10Z)), prokaryotic [chloroplastMembrane] → holo-[acyl-carrier-protein] [chloroplast] + [GL0301] TG(16:0_16:2(7Z,10Z)_18:1(9Z)) [plastoglobuli]
   Genes: ATTul_0_1G50010

22. phytyl ester synthase, EC 2.3.1.-
   [FA0706] 16:0-acp [Hexadecanoyl-[acyl-carrier-protein]] [chloroplast] + [GL0201] DG(18:1(9Z)/16:2(7Z,10Z)), prokaryotic [chloroplastMembrane] → holo-[acyl-carrier-protein] [chloroplast] + [GL0301] TG(16:0_16:2(7Z,10Z)_18:1(9Z)) [plastoglobuli]
   Genes: ATTul_0_3G35710

23. phytyl ester synthase, EC 2.3.1.-
   [FA0706] 18:1(9Z)-acp [Oleoyl-(acyl-carrier-protein)] [chloroplast] + [GL0201] DG(18:3(9Z,12Z,15Z)/16:3(7Z,10Z,13Z)), prokaryotic [chloroplastMembrane] → holo-[acyl-carrier-protein] [chloroplast] + [GL0301] TG(18:3(9Z,12Z,15Z)/16:3(7Z,10Z,13Z)/18:1(9Z)) [plastoglobuli]
   Genes: ATTul_0_1G50010

24. phytyl ester synthase, EC 2.3.1.-
   [FA0706] 18:1(9Z)-acp [Oleoyl-(acyl-carrier-protein)] [chloroplast] + [GL0201] DG(18:3(9Z,12Z,15Z)/16:3(7Z,10Z,13Z)), prokaryotic [chloroplastMembrane] → holo-[acyl-carrier-protein] [chloroplast] + [GL0301] TG(18:3(9Z,12Z,15Z)/16:3(7Z,10Z,13Z)/18:1(9Z)) [plastoglobuli]
   Genes: ATTul_0_3G35710

25. phytyl ester synthase, EC 2.3.1.-
   [FA0706] 18:1(9Z)-acp [Oleoyl-(acyl-carrier-protein)] [chloroplast] + [GL0201] DG(18:1(9Z)_18:2(9Z,12Z)) [chloroplastMembrane] → holo-[acyl-carrier-protein] [chloroplast] + [GL0301] TG(18:1(9Z)/18:2(9Z,12Z)/18:1(9Z)) [plastoglobuli]
   Genes: ATTul_0_1G50010

26. phytyl ester synthase, EC 2.3.1.-
   [FA0706] 18:1(9Z)-acp [Oleoyl-(acyl-carrier-protein)] [chloroplast] + [GL0201] DG(18:1(9Z)_18:2(9Z,12Z)) [chloroplastMembrane] → holo-[acyl-carrier-protein] [chloroplast] + [GL0301] TG(18:1(9Z)/18:2(9Z,12Z)/18:1(9Z)) [plastoglobuli]
   Genes: ATTul_0_3G35710

27. phytyl ester synthase, EC 2.3.1.-
   [FA0706] 18:1(9Z)-acp [Oleoyl-(acyl-carrier-protein)] [chloroplast] + [GL0201] DG(18:2(9Z,12Z)/18:2(9Z,12Z)) [chloroplastMembrane] → holo-[acyl-carrier-protein] [chloroplast] + [GL0301] TG(18:1(9Z)_18:2(9Z,12Z)_18:2(9Z,12Z)) [plastoglobuli]
   Genes: ATTul_0_1G50010

28. phytyl ester synthase, EC 2.3.1.-
   [FA0706] 18:1(9Z)-acp [Oleoyl-(acyl-carrier-protein)] [chloroplast] + [GL0201] DG(18:2(9Z,12Z)/18:2(9Z,12Z)) [chloroplastMembrane] → holo-[acyl-carrier-protein] [chloroplast] + [GL0301] TG(18:1(9Z)_18:2(9Z,12Z)_18:2(9Z,12Z)) [plastoglobuli]
   Genes: ATTul_0_3G35710

29. phytyl ester synthase, EC 2.3.1.-
   [FA0706] 18:1(9Z)-acp [Oleoyl-(acyl-carrier-protein)] [chloroplast] + [GL0201] DG(18:2(9Z,12Z)_18:3(9Z,12Z,15Z)) [chloroplastMembrane] → holo-[acyl-carrier-protein] [chloroplast] + [GL0301] TG(18:1(9Z)_18:2(9Z,12Z)_18:3(9Z,12Z,15Z)) [plastoglobuli]
   Genes: ATTul_0_1G50010

30. phytyl ester synthase, EC 2.3.1.-
   [FA0706] 18:1(9Z)-acp [Oleoyl-(acyl-carrier-protein)] [chloroplast] + [GL0201] DG(18:2(9Z,12Z)_18:3(9Z,12Z,15Z)) [chloroplastMembrane] → holo-[acyl-carrier-protein] [chloroplast] + [GL0301] TG(18:1(9Z)_18:2(9Z,12Z)_18:3(9Z,12Z,15Z)) [plastoglobuli]
   Genes: ATTul_0_3G35710

31. phytyl ester synthase, EC 2.3.1.-
   [FA0706] 18:1(9Z)-acp [Oleoyl-(acyl-carrier-protein)] [chloroplast] + [GL0201] DG(18:3(9Z,12Z,15Z)/18:3(9Z,12Z,15Z)) [chloroplastMembrane] → holo-[acyl-carrier-protein] [chloroplast] + [GL0301] TG(18:3(9Z,12Z,15Z)/18:3(9Z,12Z,15Z)/18:1(9Z)) [plastoglobuli]
   Genes: ATTul_0_1G50010

32. phytyl ester synthase, EC 2.3.1.-
   [FA0706] 18:1(9Z)-acp [Oleoyl-(acyl-carrier-protein)] [chloroplast] + [GL0201] DG(18:3(9Z,12Z,15Z)/18:3(9Z,12Z,15Z)) [chloroplastMembrane] → holo-[acyl-carrier-protein] [chloroplast] + [GL0301] TG(18:3(9Z,12Z,15Z)/18:3(9Z,12Z,15Z)/18:1(9Z)) [plastoglobuli]
   Genes: ATTul_0_3G35710

33. phytyl ester synthase, EC 2.3.1.-
   [FA0705] CoA 18:2(9Z,12Z) [Linoleoyl-CoA] [chloroplastMembrane] + [GL0201] DG(16:0/16:0) [chloroplastMembrane] → Coenzyme A [chloroplast] + [GL0301] TG(16:0/16:0/18:2(9Z,12Z)) [plastoglobuli]
   Genes: ATTul_0_1G50010

34. phytyl ester synthase, EC 2.3.1.-
   [FA0705] CoA 18:2(9Z,12Z) [Linoleoyl-CoA] [chloroplastMembrane] + [GL0201] DG(16:0/16:0) [chloroplastMembrane] → Coenzyme A [chloroplast] + [GL0301] TG(16:0/16:0/18:2(9Z,12Z)) [plastoglobuli]
   Genes: ATTul_0_3G35710

35. phytyl ester synthase, EC 2.3.1.-
   [FA0705] CoA 18:2(9Z,12Z) [Linoleoyl-CoA] [chloroplastMembrane] + [GL0201] DG(16:1(7Z)_16:0) [chloroplastMembrane] → Coenzyme A [chloroplast] + [GL0301] TG(16:0_16:1(7Z)_18:2(9Z,12Z)) [plastoglobuli]
   Genes: ATTul_0_1G50010

36. phytyl ester synthase, EC 2.3.1.-
   [FA0705] CoA 18:2(9Z,12Z) [Linoleoyl-CoA] [chloroplastMembrane] + [GL0201] DG(16:1(7Z)_16:0) [chloroplastMembrane] → Coenzyme A [chloroplast] + [GL0301] TG(16:0_16:1(7Z)_18:2(9Z,12Z)) [plastoglobuli]
   Genes: ATTul_0_3G35710

37. phytyl ester synthase, EC 2.3.1.-
   [FA0705] CoA 18:2(9Z,12Z) [Linoleoyl-CoA] [chloroplastMembrane] + [GL0201] DG(16:1(7Z)/16:1(7Z)) [chloroplastMembrane] → Coenzyme A [chloroplast] + [GL0301] TG(16:1(7Z)_16:1(7Z)_18:2(9Z,12Z)) [plastoglobuli]
   Genes: ATTul_0_1G50010

38. phytyl ester synthase, EC 2.3.1.-
   [FA0705] CoA 18:2(9Z,12Z) [Linoleoyl-CoA] [chloroplastMembrane] + [GL0201] DG(16:1(7Z)/16:1(7Z)) [chloroplastMembrane] → Coenzyme A [chloroplast] + [GL0301] TG(16:1(7Z)_16:1(7Z)_18:2(9Z,12Z)) [plastoglobuli]
   Genes: ATTul_0_3G35710

39. phytyl ester synthase, EC 2.3.1.-
   [FA0705] CoA 18:2(9Z,12Z) [Linoleoyl-CoA] [chloroplastMembrane] + [GL0201] DG(16:1(7Z)_16:2(7Z,10Z)) [chloroplastMembrane] → Coenzyme A [chloroplast] + [GL0301] TG(16:1(7Z)_16:2(7Z,10Z)_18:2(9Z,12Z)) [plastoglobuli]
   Genes: ATTul_0_1G50010

40. phytyl ester synthase, EC 2.3.1.-
   [FA0705] CoA 18:2(9Z,12Z) [Linoleoyl-CoA] [chloroplastMembrane] + [GL0201] DG(16:1(7Z)_16:2(7Z,10Z)) [chloroplastMembrane] → Coenzyme A [chloroplast] + [GL0301] TG(16:1(7Z)_16:2(7Z,10Z)_18:2(9Z,12Z)) [plastoglobuli]
   Genes: ATTul_0_3G35710

41. phytyl ester synthase, EC 2.3.1.-
   [FA0705] CoA 18:2(9Z,12Z) [Linoleoyl-CoA] [chloroplastMembrane] + [GL0201] DG(16:2(7Z,10Z)/16:2(7Z,10Z)) [chloroplastMembrane] → Coenzyme A [chloroplast] + [GL0301] TG(16:2(7Z,10Z)_16:2(7Z,10Z)_18:2(9Z,12Z)) [plastoglobuli]
   Genes: ATTul_0_1G50010

42. phytyl ester synthase, EC 2.3.1.-
   [FA0705] CoA 18:2(9Z,12Z) [Linoleoyl-CoA] [chloroplastMembrane] + [GL0201] DG(16:2(7Z,10Z)/16:2(7Z,10Z)) [chloroplastMembrane] → Coenzyme A [chloroplast] + [GL0301] TG(16:2(7Z,10Z)_16:2(7Z,10Z)_18:2(9Z,12Z)) [plastoglobuli]
   Genes: ATTul_0_3G35710

43. phytyl ester synthase, EC 2.3.1.-
   [FA0706] 16:0-acp [Hexadecanoyl-[acyl-carrier-protein]] [chloroplast] + [GL0201] DG(18:2(9Z,12Z)/16:1(7Z)), prokaryotic [chloroplastMembrane] → holo-[acyl-carrier-protein] [chloroplast] + [GL0301] TG(16:0_16:1(7Z)_18:2(9Z,12Z)) [plastoglobuli]
   Genes: ATTul_0_1G50010

44. phytyl ester synthase, EC 2.3.1.-
   [FA0706] 16:0-acp [Hexadecanoyl-[acyl-carrier-protein]] [chloroplast] + [GL0201] DG(18:2(9Z,12Z)/16:1(7Z)), prokaryotic [chloroplastMembrane] → holo-[acyl-carrier-protein] [chloroplast] + [GL0301] TG(16:0_16:1(7Z)_18:2(9Z,12Z)) [plastoglobuli]
   Genes: ATTul_0_3G35710

45. phytyl ester synthase, EC 2.3.1.-
   [FA0705] CoA 18:2(9Z,12Z) [Linoleoyl-CoA] [chloroplastMembrane] + [GL0201] DG(16:2(7Z,10Z)/16:3(7Z,10Z,13Z)) [chloroplastMembrane] → Coenzyme A [chloroplast] + [GL0301] TG(16:2(7Z,10Z)_16:3(7Z,10Z,13Z)_18:2(9Z,12Z)) [plastoglobuli]
   Genes: ATTul_0_1G50010

46. phytyl ester synthase, EC 2.3.1.-
   [FA0705] CoA 18:2(9Z,12Z) [Linoleoyl-CoA] [chloroplastMembrane] + [GL0201] DG(16:2(7Z,10Z)/16:3(7Z,10Z,13Z)) [chloroplastMembrane] → Coenzyme A [chloroplast] + [GL0301] TG(16:2(7Z,10Z)_16:3(7Z,10Z,13Z)_18:2(9Z,12Z)) [plastoglobuli]
   Genes: ATTul_0_3G35710

47. phytyl ester synthase, EC 2.3.1.-
   [FA0705] CoA 18:2(9Z,12Z) [Linoleoyl-CoA] [chloroplastMembrane] + [GL0201] DG(18:1(9Z)/16:0), prokaryotic [chloroplastMembrane] → Coenzyme A [chloroplast] + [GL0301] TG(16:0_18:1(9Z)_18:2(9Z,12Z)) [plastoglobuli]
   Genes: ATTul_0_1G50010

48. phytyl ester synthase, EC 2.3.1.-
   [FA0705] CoA 18:2(9Z,12Z) [Linoleoyl-CoA] [chloroplastMembrane] + [GL0201] DG(18:1(9Z)/16:0), prokaryotic [chloroplastMembrane] → Coenzyme A [chloroplast] + [GL0301] TG(16:0_18:1(9Z)_18:2(9Z,12Z)) [plastoglobuli]
   Genes: ATTul_0_3G35710

49. phytyl ester synthase, EC 2.3.1.-
   [FA0705] CoA 18:2(9Z,12Z) [Linoleoyl-CoA] [chloroplastMembrane] + [GL0201] DG(18:1(9Z)/16:1(7Z)), prokaryotic [chloroplastMembrane] → Coenzyme A [chloroplast] + [GL0301] TG(16:1(7Z)_18:1(9Z)_18:2(9Z,12Z)) [plastoglobuli]
   Genes: ATTul_0_1G50010

50. phytyl ester synthase, EC 2.3.1.-
   [FA0705] CoA 18:2(9Z,12Z) [Linoleoyl-CoA] [chloroplastMembrane] + [GL0201] DG(18:1(9Z)/16:1(7Z)), prokaryotic [chloroplastMembrane] → Coenzyme A [chloroplast] + [GL0301] TG(16:1(7Z)_18:1(9Z)_18:2(9Z,12Z)) [plastoglobuli]
   Genes: ATTul_0_3G35710

51. phytyl ester synthase, EC 2.3.1.-
   [FA0705] CoA 18:2(9Z,12Z) [Linoleoyl-CoA] [chloroplastMembrane] + [GL0201] DG(16:0/18:3(9Z,12Z,15Z)), eukaryotic [chloroplastMembrane] → Coenzyme A [chloroplast] + [GL0301] TG(16:0_18:2(9Z,12Z)_18:3(9Z,12Z,15Z)) [plastoglobuli]
   Genes: ATTul_0_1G50010

52. phytyl ester synthase, EC 2.3.1.-
   [FA0705] CoA 18:2(9Z,12Z) [Linoleoyl-CoA] [chloroplastMembrane] + [GL0201] DG(16:0/18:3(9Z,12Z,15Z)), eukaryotic [chloroplastMembrane] → Coenzyme A [chloroplast] + [GL0301] TG(16:0_18:2(9Z,12Z)_18:3(9Z,12Z,15Z)) [plastoglobuli]
   Genes: ATTul_0_3G35710

53. phytyl ester synthase, EC 2.3.1.-
   [FA0705] CoA 18:2(9Z,12Z) [Linoleoyl-CoA] [chloroplastMembrane] + [GL0201] DG(18:1(9Z)/16:2(7Z,10Z)), prokaryotic [chloroplastMembrane] → Coenzyme A [chloroplast] + [GL0301] TG(16:2(7Z,10Z)_18:1(9Z)_18:2(9Z,12Z)) [plastoglobuli]
   Genes: ATTul_0_1G50010

54. phytyl ester synthase, EC 2.3.1.-
   [FA0705] CoA 18:2(9Z,12Z) [Linoleoyl-CoA] [chloroplastMembrane] + [GL0201] DG(18:1(9Z)/16:2(7Z,10Z)), prokaryotic [chloroplastMembrane] → Coenzyme A [chloroplast] + [GL0301] TG(16:2(7Z,10Z)_18:1(9Z)_18:2(9Z,12Z)) [plastoglobuli]
   Genes: ATTul_0_3G35710

55. phytyl ester synthase, EC 2.3.1.-
   [FA0705] CoA 18:2(9Z,12Z) [Linoleoyl-CoA] [chloroplastMembrane] + [GL0201] DG(18:2(9Z,12Z)/16:1(7Z)), prokaryotic [chloroplastMembrane] → Coenzyme A [chloroplast] + [GL0301] TG(16:1(7Z)_18:2(9Z,12Z)_18:2(9Z,12Z)) [plastoglobuli]
   Genes: ATTul_0_1G50010

56. phytyl ester synthase, EC 2.3.1.-
   [FA0705] CoA 18:2(9Z,12Z) [Linoleoyl-CoA] [chloroplastMembrane] + [GL0201] DG(18:2(9Z,12Z)/16:1(7Z)), prokaryotic [chloroplastMembrane] → Coenzyme A [chloroplast] + [GL0301] TG(16:1(7Z)_18:2(9Z,12Z)_18:2(9Z,12Z)) [plastoglobuli]
   Genes: ATTul_0_3G35710

57. phytyl ester synthase, EC 2.3.1.-
   [FA0705] CoA 18:2(9Z,12Z) [Linoleoyl-CoA] [chloroplastMembrane] + [GL0201] DG(18:2(9Z,12Z)/16:2(7Z,10Z)), prokaryotic [chloroplastMembrane] → Coenzyme A [chloroplast] + [GL0301] TG(16:2(7Z,10Z)_18:2(9Z,12Z)_18:2(9Z,12Z)) [plastoglobuli]
   Genes: ATTul_0_1G50010

58. phytyl ester synthase, EC 2.3.1.-
   [FA0705] CoA 18:2(9Z,12Z) [Linoleoyl-CoA] [chloroplastMembrane] + [GL0201] DG(18:2(9Z,12Z)/16:2(7Z,10Z)), prokaryotic [chloroplastMembrane] → Coenzyme A [chloroplast] + [GL0301] TG(16:2(7Z,10Z)_18:2(9Z,12Z)_18:2(9Z,12Z)) [plastoglobuli]
   Genes: ATTul_0_3G35710

59. phytyl ester synthase, EC 2.3.1.-
   [FA0705] CoA 18:2(9Z,12Z) [Linoleoyl-CoA] [chloroplastMembrane] + [GL0201] DG(18:2(9Z,12Z)/16:3(7Z,10Z,13Z)), prokaryotic [chloroplastMembrane] → Coenzyme A [chloroplast] + [GL0301] TG(16:3(7Z,10Z,13Z)_18:2(9Z,12Z)_18:2(9Z,12Z)) [plastoglobuli]
   Genes: ATTul_0_1G50010

60. phytyl ester synthase, EC 2.3.1.-
   [FA0705] CoA 18:2(9Z,12Z) [Linoleoyl-CoA] [chloroplastMembrane] + [GL0201] DG(18:2(9Z,12Z)/16:3(7Z,10Z,13Z)), prokaryotic [chloroplastMembrane] → Coenzyme A [chloroplast] + [GL0301] TG(16:3(7Z,10Z,13Z)_18:2(9Z,12Z)_18:2(9Z,12Z)) [plastoglobuli]
   Genes: ATTul_0_3G35710

61. phytyl ester synthase, EC 2.3.1.-
   [FA0705] CoA 18:2(9Z,12Z) [Linoleoyl-CoA] [chloroplastMembrane] + [GL0201] DG(18:3(9Z,12Z,15Z)/16:2(7Z,10Z)), prokaryotic [chloroplastMembrane] → Coenzyme A [chloroplast] + [GL0301] TG(16:2(7Z,10Z)_18:2(9Z,12Z)_18:3(9Z,12Z,15Z)) [plastoglobuli]
   Genes: ATTul_0_1G50010

62. phytyl ester synthase, EC 2.3.1.-
   [FA0705] CoA 18:2(9Z,12Z) [Linoleoyl-CoA] [chloroplastMembrane] + [GL0201] DG(18:3(9Z,12Z,15Z)/16:2(7Z,10Z)), prokaryotic [chloroplastMembrane] → Coenzyme A [chloroplast] + [GL0301] TG(16:2(7Z,10Z)_18:2(9Z,12Z)_18:3(9Z,12Z,15Z)) [plastoglobuli]
   Genes: ATTul_0_3G35710

63. phytyl ester synthase, EC 2.3.1.-
   [FA0705] CoA 18:2(9Z,12Z) [Linoleoyl-CoA] [chloroplastMembrane] + [GL0201] DG(18:3(9Z,12Z,15Z)/16:3(7Z,10Z,13Z)), prokaryotic [chloroplastMembrane] → Coenzyme A [chloroplast] + [GL0301] TG(16:3(7Z,10Z,13Z)_18:2(9Z,12Z)_18:3(9Z,12Z,15Z)) [plastoglobuli]
   Genes: ATTul_0_1G50010

64. phytyl ester synthase, EC 2.3.1.-
   [FA0705] CoA 18:2(9Z,12Z) [Linoleoyl-CoA] [chloroplastMembrane] + [GL0201] DG(18:3(9Z,12Z,15Z)/16:3(7Z,10Z,13Z)), prokaryotic [chloroplastMembrane] → Coenzyme A [chloroplast] + [GL0301] TG(16:3(7Z,10Z,13Z)_18:2(9Z,12Z)_18:3(9Z,12Z,15Z)) [plastoglobuli]
   Genes: ATTul_0_3G35710

65. phytyl ester synthase, EC 2.3.1.-
   [FA0706] 16:0-acp [Hexadecanoyl-[acyl-carrier-protein]] [chloroplast] + [GL0201] DG(18:2(9Z,12Z)/16:2(7Z,10Z)), prokaryotic [chloroplastMembrane] → holo-[acyl-carrier-protein] [chloroplast] + [GL0301] TG(18:2(9Z,12Z)/16:2(7Z,10Z)/16:0) [plastoglobuli]
   Genes: ATTul_0_1G50010

66. phytyl ester synthase, EC 2.3.1.-
   [FA0706] 16:0-acp [Hexadecanoyl-[acyl-carrier-protein]] [chloroplast] + [GL0201] DG(18:2(9Z,12Z)/16:2(7Z,10Z)), prokaryotic [chloroplastMembrane] → holo-[acyl-carrier-protein] [chloroplast] + [GL0301] TG(18:2(9Z,12Z)/16:2(7Z,10Z)/16:0) [plastoglobuli]
   Genes: ATTul_0_3G35710

67. phytyl ester synthase, EC 2.3.1.-
   [FA0705] CoA 18:2(9Z,12Z) [Linoleoyl-CoA] [chloroplastMembrane] + [GL0201] DG(18:1(9Z)_18:2(9Z,12Z)) [chloroplastMembrane] → Coenzyme A [chloroplast] + [GL0301] TG(18:1(9Z)_18:2(9Z,12Z)_18:2(9Z,12Z)) [plastoglobuli]
   Genes: ATTul_0_1G50010

68. phytyl ester synthase, EC 2.3.1.-
   [FA0705] CoA 18:2(9Z,12Z) [Linoleoyl-CoA] [chloroplastMembrane] + [GL0201] DG(18:1(9Z)_18:2(9Z,12Z)) [chloroplastMembrane] → Coenzyme A [chloroplast] + [GL0301] TG(18:1(9Z)_18:2(9Z,12Z)_18:2(9Z,12Z)) [plastoglobuli]
   Genes: ATTul_0_3G35710

69. phytyl ester synthase, EC 2.3.1.-
   [FA0705] CoA 18:2(9Z,12Z) [Linoleoyl-CoA] [chloroplastMembrane] + [GL0201] DG(18:2(9Z,12Z)/18:2(9Z,12Z)) [chloroplastMembrane] → Coenzyme A [chloroplast] + [GL0301] TG(18:2(9Z,12Z)/18:2(9Z,12Z)/18:2(9Z,12Z)) [plastoglobuli]
   Genes: ATTul_0_1G50010

70. phytyl ester synthase, EC 2.3.1.-
   [FA0705] CoA 18:2(9Z,12Z) [Linoleoyl-CoA] [chloroplastMembrane] + [GL0201] DG(18:2(9Z,12Z)/18:2(9Z,12Z)) [chloroplastMembrane] → Coenzyme A [chloroplast] + [GL0301] TG(18:2(9Z,12Z)/18:2(9Z,12Z)/18:2(9Z,12Z)) [plastoglobuli]
   Genes: ATTul_0_3G35710

71. phytyl ester synthase, EC 2.3.1.-
   [FA0705] CoA 18:2(9Z,12Z) [Linoleoyl-CoA] [chloroplastMembrane] + [GL0201] DG(18:2(9Z,12Z)_18:3(9Z,12Z,15Z)) [chloroplastMembrane] → Coenzyme A [chloroplast] + [GL0301] TG(18:2(9Z,12Z)_18:2(9Z,12Z)_18:3(9Z,12Z,15Z)) [plastoglobuli]
   Genes: ATTul_0_1G50010

72. phytyl ester synthase, EC 2.3.1.-
   [FA0705] CoA 18:2(9Z,12Z) [Linoleoyl-CoA] [chloroplastMembrane] + [GL0201] DG(18:2(9Z,12Z)_18:3(9Z,12Z,15Z)) [chloroplastMembrane] → Coenzyme A [chloroplast] + [GL0301] TG(18:2(9Z,12Z)_18:2(9Z,12Z)_18:3(9Z,12Z,15Z)) [plastoglobuli]
   Genes: ATTul_0_3G35710

73. phytyl ester synthase, EC 2.3.1.-
   [FA0705] CoA 18:2(9Z,12Z) [Linoleoyl-CoA] [chloroplastMembrane] + [GL0201] DG(18:3(9Z,12Z,15Z)/18:3(9Z,12Z,15Z)) [chloroplastMembrane] → Coenzyme A [chloroplast] + [GL0301] TG(18:2(9Z,12Z)_18:3(9Z,12Z,15Z)_18:3(9Z,12Z,15Z)) [plastoglobuli]
   Genes: ATTul_0_1G50010

74. phytyl ester synthase, EC 2.3.1.-
   [FA0705] CoA 18:2(9Z,12Z) [Linoleoyl-CoA] [chloroplastMembrane] + [GL0201] DG(18:3(9Z,12Z,15Z)/18:3(9Z,12Z,15Z)) [chloroplastMembrane] → Coenzyme A [chloroplast] + [GL0301] TG(18:2(9Z,12Z)_18:3(9Z,12Z,15Z)_18:3(9Z,12Z,15Z)) [plastoglobuli]
   Genes: ATTul_0_3G35710

75. phytyl ester synthase, EC 2.3.1.-
   [FA0705] CoA 18:3(9Z,12Z,15Z) [Linolenoyl-CoA] [chloroplastMembrane] + [GL0201] DG(16:0/16:0) [chloroplastMembrane] → Coenzyme A [chloroplast] + [GL0301] TG(16:0_16:0_18:3(9Z,12Z,15Z)) [plastoglobuli]
   Genes: ATTul_0_1G50010

76. phytyl ester synthase, EC 2.3.1.-
   [FA0705] CoA 18:3(9Z,12Z,15Z) [Linolenoyl-CoA] [chloroplastMembrane] + [GL0201] DG(16:0/16:0) [chloroplastMembrane] → Coenzyme A [chloroplast] + [GL0301] TG(16:0_16:0_18:3(9Z,12Z,15Z)) [plastoglobuli]
   Genes: ATTul_0_3G35710

77. phytyl ester synthase, EC 2.3.1.-
   [FA0705] CoA 18:3(9Z,12Z,15Z) [Linolenoyl-CoA] [chloroplastMembrane] + [GL0201] DG(16:1(7Z)_16:0) [chloroplastMembrane] → Coenzyme A [chloroplast] + [GL0301] TG(16:0_16:1(7Z)_18:3(9Z,12Z,15Z)) [plastoglobuli]
   Genes: ATTul_0_1G50010

78. phytyl ester synthase, EC 2.3.1.-
   [FA0705] CoA 18:3(9Z,12Z,15Z) [Linolenoyl-CoA] [chloroplastMembrane] + [GL0201] DG(16:1(7Z)_16:0) [chloroplastMembrane] → Coenzyme A [chloroplast] + [GL0301] TG(16:0_16:1(7Z)_18:3(9Z,12Z,15Z)) [plastoglobuli]
   Genes: ATTul_0_3G35710

79. phytyl ester synthase, EC 2.3.1.-
   [FA0705] CoA 18:3(9Z,12Z,15Z) [Linolenoyl-CoA] [chloroplastMembrane] + [GL0201] DG(16:1(7Z)/16:1(7Z)) [chloroplastMembrane] → Coenzyme A [chloroplast] + [GL0301] TG(16:1(7Z)/16:1(7Z)/18:3(9Z,12Z,15Z)) [plastoglobuli]
   Genes: ATTul_0_1G50010

80. phytyl ester synthase, EC 2.3.1.-
   [FA0705] CoA 18:3(9Z,12Z,15Z) [Linolenoyl-CoA] [chloroplastMembrane] + [GL0201] DG(16:1(7Z)/16:1(7Z)) [chloroplastMembrane] → Coenzyme A [chloroplast] + [GL0301] TG(16:1(7Z)/16:1(7Z)/18:3(9Z,12Z,15Z)) [plastoglobuli]
   Genes: ATTul_0_3G35710

81. phytyl ester synthase, EC 2.3.1.-
   [FA0705] CoA 18:3(9Z,12Z,15Z) [Linolenoyl-CoA] [chloroplastMembrane] + [GL0201] DG(16:1(7Z)_16:2(7Z,10Z)) [chloroplastMembrane] → Coenzyme A [chloroplast] + [GL0301] TG(16:1(7Z)_16:2(7Z,10Z)_18:3(9Z,12Z,15Z)) [plastoglobuli]
   Genes: ATTul_0_1G50010

82. phytyl ester synthase, EC 2.3.1.-
   [FA0705] CoA 18:3(9Z,12Z,15Z) [Linolenoyl-CoA] [chloroplastMembrane] + [GL0201] DG(16:1(7Z)_16:2(7Z,10Z)) [chloroplastMembrane] → Coenzyme A [chloroplast] + [GL0301] TG(16:1(7Z)_16:2(7Z,10Z)_18:3(9Z,12Z,15Z)) [plastoglobuli]
   Genes: ATTul_0_3G35710

83. phytyl ester synthase, EC 2.3.1.-
   [FA0705] CoA 18:3(9Z,12Z,15Z) [Linolenoyl-CoA] [chloroplastMembrane] + [GL0201] DG(16:2(7Z,10Z)/16:2(7Z,10Z)) [chloroplastMembrane] → Coenzyme A [chloroplast] + [GL0301] TG(16:2(7Z,10Z)_16:2(7Z,10Z)_18:3(9Z,12Z,15Z)) [plastoglobuli]
   Genes: ATTul_0_1G50010

84. phytyl ester synthase, EC 2.3.1.-
   [FA0705] CoA 18:3(9Z,12Z,15Z) [Linolenoyl-CoA] [chloroplastMembrane] + [GL0201] DG(16:2(7Z,10Z)/16:2(7Z,10Z)) [chloroplastMembrane] → Coenzyme A [chloroplast] + [GL0301] TG(16:2(7Z,10Z)_16:2(7Z,10Z)_18:3(9Z,12Z,15Z)) [plastoglobuli]
   Genes: ATTul_0_3G35710

85. phytyl ester synthase, EC 2.3.1.-
   [FA0705] CoA 18:3(9Z,12Z,15Z) [Linolenoyl-CoA] [chloroplastMembrane] + [GL0201] DG(16:2(7Z,10Z)/16:3(7Z,10Z,13Z)) [chloroplastMembrane] → Coenzyme A [chloroplast] + [GL0301] TG(16:2(7Z,10Z)_16:3(7Z,10Z,13Z)_18:3(9Z,12Z,15Z)) [plastoglobuli]
   Genes: ATTul_0_1G50010

86. phytyl ester synthase, EC 2.3.1.-
   [FA0705] CoA 18:3(9Z,12Z,15Z) [Linolenoyl-CoA] [chloroplastMembrane] + [GL0201] DG(16:2(7Z,10Z)/16:3(7Z,10Z,13Z)) [chloroplastMembrane] → Coenzyme A [chloroplast] + [GL0301] TG(16:2(7Z,10Z)_16:3(7Z,10Z,13Z)_18:3(9Z,12Z,15Z)) [plastoglobuli]
   Genes: ATTul_0_3G35710

87. phytyl ester synthase, EC 2.3.1.-
   [FA0706] 16:0-acp [Hexadecanoyl-[acyl-carrier-protein]] [chloroplast] + [GL0201] DG(18:2(9Z,12Z)/16:3(7Z,10Z,13Z)), prokaryotic [chloroplastMembrane] → holo-[acyl-carrier-protein] [chloroplast] + [GL0301] TG(18:2(9Z,12Z)/16:3(7Z,10Z,13Z)/16:0) [plastoglobuli]
   Genes: ATTul_0_1G50010

88. phytyl ester synthase, EC 2.3.1.-
   [FA0706] 16:0-acp [Hexadecanoyl-[acyl-carrier-protein]] [chloroplast] + [GL0201] DG(18:2(9Z,12Z)/16:3(7Z,10Z,13Z)), prokaryotic [chloroplastMembrane] → holo-[acyl-carrier-protein] [chloroplast] + [GL0301] TG(18:2(9Z,12Z)/16:3(7Z,10Z,13Z)/16:0) [plastoglobuli]
   Genes: ATTul_0_3G35710

89. phytyl ester synthase, EC 2.3.1.-
   [FA0705] CoA 18:3(9Z,12Z,15Z) [Linolenoyl-CoA] [chloroplastMembrane] + [GL0201] DG(18:1(9Z)/16:0), prokaryotic [chloroplastMembrane] → Coenzyme A [chloroplast] + [GL0301] TG(16:0_18:1(9Z)_18:3(9Z,12Z,15Z)) [plastoglobuli]
   Genes: ATTul_0_1G50010

90. phytyl ester synthase, EC 2.3.1.-
   [FA0705] CoA 18:3(9Z,12Z,15Z) [Linolenoyl-CoA] [chloroplastMembrane] + [GL0201] DG(18:1(9Z)/16:0), prokaryotic [chloroplastMembrane] → Coenzyme A [chloroplast] + [GL0301] TG(16:0_18:1(9Z)_18:3(9Z,12Z,15Z)) [plastoglobuli]
   Genes: ATTul_0_3G35710

91. phytyl ester synthase, EC 2.3.1.-
   [FA0705] CoA 18:3(9Z,12Z,15Z) [Linolenoyl-CoA] [chloroplastMembrane] + [GL0201] DG(18:1(9Z)/16:1(7Z)), prokaryotic [chloroplastMembrane] → Coenzyme A [chloroplast] + [GL0301] TG(18:1(9Z)/16:1(7Z)/18:3(9Z,12Z,15Z)) [plastoglobuli]
   Genes: ATTul_0_1G50010

92. phytyl ester synthase, EC 2.3.1.-
   [FA0705] CoA 18:3(9Z,12Z,15Z) [Linolenoyl-CoA] [chloroplastMembrane] + [GL0201] DG(18:1(9Z)/16:1(7Z)), prokaryotic [chloroplastMembrane] → Coenzyme A [chloroplast] + [GL0301] TG(18:1(9Z)/16:1(7Z)/18:3(9Z,12Z,15Z)) [plastoglobuli]
   Genes: ATTul_0_3G35710

93. phytyl ester synthase, EC 2.3.1.-
   [FA0705] CoA 18:3(9Z,12Z,15Z) [Linolenoyl-CoA] [chloroplastMembrane] + [GL0201] DG(16:0/18:3(9Z,12Z,15Z)), eukaryotic [chloroplastMembrane] → Coenzyme A [chloroplast] + [GL0301] TG(16:0_18:3(9Z,12Z,15Z)_18:3(9Z,12Z,15Z)) [plastoglobuli]
   Genes: ATTul_0_1G50010

94. phytyl ester synthase, EC 2.3.1.-
   [FA0705] CoA 18:3(9Z,12Z,15Z) [Linolenoyl-CoA] [chloroplastMembrane] + [GL0201] DG(16:0/18:3(9Z,12Z,15Z)), eukaryotic [chloroplastMembrane] → Coenzyme A [chloroplast] + [GL0301] TG(16:0_18:3(9Z,12Z,15Z)_18:3(9Z,12Z,15Z)) [plastoglobuli]
   Genes: ATTul_0_3G35710

95. phytyl ester synthase, EC 2.3.1.-
   [FA0705] CoA 18:3(9Z,12Z,15Z) [Linolenoyl-CoA] [chloroplastMembrane] + [GL0201] DG(18:1(9Z)/16:2(7Z,10Z)), prokaryotic [chloroplastMembrane] → Coenzyme A [chloroplast] + [GL0301] TG(16:2(7Z,10Z)_18:1(9Z)_18:3(9Z,12Z,15Z)) [plastoglobuli]
   Genes: ATTul_0_1G50010

96. phytyl ester synthase, EC 2.3.1.-
   [FA0705] CoA 18:3(9Z,12Z,15Z) [Linolenoyl-CoA] [chloroplastMembrane] + [GL0201] DG(18:1(9Z)/16:2(7Z,10Z)), prokaryotic [chloroplastMembrane] → Coenzyme A [chloroplast] + [GL0301] TG(16:2(7Z,10Z)_18:1(9Z)_18:3(9Z,12Z,15Z)) [plastoglobuli]
   Genes: ATTul_0_3G35710

97. phytyl ester synthase, EC 2.3.1.-
   [FA0705] CoA 18:3(9Z,12Z,15Z) [Linolenoyl-CoA] [chloroplastMembrane] + [GL0201] DG(18:2(9Z,12Z)/16:1(7Z)), prokaryotic [chloroplastMembrane] → Coenzyme A [chloroplast] + [GL0301] TG(16:1(7Z)_18:2(9Z,12Z)_18:3(9Z,12Z,15Z)) [plastoglobuli]
   Genes: ATTul_0_1G50010

98. phytyl ester synthase, EC 2.3.1.-
   [FA0705] CoA 18:3(9Z,12Z,15Z) [Linolenoyl-CoA] [chloroplastMembrane] + [GL0201] DG(18:2(9Z,12Z)/16:1(7Z)), prokaryotic [chloroplastMembrane] → Coenzyme A [chloroplast] + [GL0301] TG(16:1(7Z)_18:2(9Z,12Z)_18:3(9Z,12Z,15Z)) [plastoglobuli]
   Genes: ATTul_0_3G35710

99. phytyl ester synthase, EC 2.3.1.-
   [FA0705] CoA 18:3(9Z,12Z,15Z) [Linolenoyl-CoA] [chloroplastMembrane] + [GL0201] DG(18:2(9Z,12Z)/16:2(7Z,10Z)), prokaryotic [chloroplastMembrane] → Coenzyme A [chloroplast] + [GL0301] TG(16:2(7Z,10Z)_18:2(9Z,12Z)_18:3(9Z,12Z,15Z)) [plastoglobuli]
   Genes: ATTul_0_1G50010

100. phytyl ester synthase, EC 2.3.1.-
   [FA0705] CoA 18:3(9Z,12Z,15Z) [Linolenoyl-CoA] [chloroplastMembrane] + [GL0201] DG(18:2(9Z,12Z)/16:2(7Z,10Z)), prokaryotic [chloroplastMembrane] → Coenzyme A [chloroplast] + [GL0301] TG(16:2(7Z,10Z)_18:2(9Z,12Z)_18:3(9Z,12Z,15Z)) [plastoglobuli]
   Genes: ATTul_0_3G35710

101. phytyl ester synthase, EC 2.3.1.-
   [FA0705] CoA 18:3(9Z,12Z,15Z) [Linolenoyl-CoA] [chloroplastMembrane] + [GL0201] DG(18:2(9Z,12Z)/16:3(7Z,10Z,13Z)), prokaryotic [chloroplastMembrane] → Coenzyme A [chloroplast] + [GL0301] TG(16:3(7Z,10Z,13Z)_18:2(9Z,12Z)_18:3(9Z,12Z,15Z)) [plastoglobuli]
   Genes: ATTul_0_1G50010

102. phytyl ester synthase, EC 2.3.1.-
   [FA0705] CoA 18:3(9Z,12Z,15Z) [Linolenoyl-CoA] [chloroplastMembrane] + [GL0201] DG(18:2(9Z,12Z)/16:3(7Z,10Z,13Z)), prokaryotic [chloroplastMembrane] → Coenzyme A [chloroplast] + [GL0301] TG(16:3(7Z,10Z,13Z)_18:2(9Z,12Z)_18:3(9Z,12Z,15Z)) [plastoglobuli]
   Genes: ATTul_0_3G35710

103. phytyl ester synthase, EC 2.3.1.-
   [FA0705] CoA 18:3(9Z,12Z,15Z) [Linolenoyl-CoA] [chloroplastMembrane] + [GL0201] DG(18:3(9Z,12Z,15Z)/16:2(7Z,10Z)), prokaryotic [chloroplastMembrane] → Coenzyme A [chloroplast] + [GL0301] TG(16:2(7Z,10Z)_18:3(9Z,12Z,15Z)_18:3(9Z,12Z,15Z)) [plastoglobuli]
   Genes: ATTul_0_1G50010